TCA cycle III (animals) in an organism or community that the file does not name
Subsystem of output_orthofinder_from_IAI1 (PaulineGHG/aucomana), a genome-scale metabolic model of an organism or community that the file does not name. It holds 8 reactions and 17 genes.

- 2-oxoglutarate + CoA + NAD+ -> succinyl-CoA + CO2 + NADH in the cytosol. 2-oxoglutarate dehydrogenase complex, encoded by (EcHS_A0773) or (EcHS_A0774).
- succinate + CoA + ATP <-> succinyl-CoA + ADP + phosphate in the cytosol. succinyl-CoA synthetase, encoded by (EcHS_A0776) or (EcHS_A0775).
- (S)-malate <-> H2O + fumarate in the cytosol. fumarate hydratase (fumarase C),aerobic Class II, encoded by (EcHS_A1687) or (EcHS_A4363) or (EcHS_A1686).
- (S)-malate + NAD+ <-> oxaloacetate + NADH + H+ in the cytosol. malate dehydrogenase, NAD(P)-binding, encoded by (EcHS_A3425) or (EcHS_A1564).
- acetyl-CoA + H2O + oxaloacetate -> citrate + CoA + H+ in the cytosol. 2-methylcitrate synthase, encoded by (EcHS_A0398) or (EcHS_A0768).
- citrate <-> cis-aconitate + H2O in the cytosol. aconitate hydratase 1, encoded by (EcHS_A1387) or (EcHS_A0122).
- cis-aconitate + H2O <-> D-threo-isocitrate in the cytosol. cis-aconitate hydratase, encoded by (EcHS_A1387) or (EcHS_A0122).
- a ubiquinone + succinate -> an ubiquinol + fumarate in the cytosol. fumarate reductase (anaerobic), encoded by (EcHS_A4397) or (EcHS_A4398) or (EcHS_A0772) or (EcHS_A0771).